PHAs Metabolism in Alloprevotella tannerae ATCC 51259
Subsystem of EMBL GEMs Alloprevotella tannerae ATCC 51259, a genome-scale metabolic model of Alloprevotella tannerae ATCC 51259. It holds 4 reactions.
The model file names no subsystems; reactions are grouped by the subsystem or pathway that their identifiers have in BiGG, VMH, KEGG or MetaCyc, so a group may be only a fragment of its pathway.

- (R)-3-Hydroxytetradecanoyl-[acyl-carrier protein] + CoA <=> Acyl carrier protein + (R)-3-hydroxytetradecanoyl-coa in the cytosol. 3 Hydroxyacyl ACPCoA Transacylase, no gene assigned.
- (R)-3-Hydroxyoctanoyl-[acyl-carrier protein] + CoA <=> Acyl carrier protein + (R)-Hydroxyoctanoyl-CoA in the cytosol. 3 Hydroxyacyl ACPCoA Transacylase, no gene assigned.
- 3-Oxooctanoyl-CoA + H+ + NADPH <=> NADP+ + (R)-Hydroxyoctanoyl-CoA in the cytosol. 3R  3 Hydroxyacyl CoANADP oxidoreductase (EC 1.1.1.36), no gene assigned.
- 3-Oxotetradecanoyl-CoA + H+ + NADPH <=> NADP+ + (R)-3-hydroxytetradecanoyl-coa in the cytosol. 3R  3 Hydroxyacyl CoANADP oxidoreductase (EC 1.1.1.36), no gene assigned.